One subsystem of 997 (emmaatlls/git_repository_emma), a genome-scale metabolic model of an organism or community that the file does not name: 23 reactions and 29 genes.
The model file names no subsystems; reactions are grouped by the subsystem or pathway that their identifiers have in BiGG, VMH, KEGG or MetaCyc, so a group may be only a fragment of its pathway.

1. Adenylosuccinate synthase, EC 6.3.4.4
   L-Aspartate + GTP + IMP → N6-(1,2-Dicarboxyethyl)-AMP + GDP + 2 H+ + Phosphate  (cytosol)
   Genes: HOBPFJ_04328
   Rhea 15753, 15754; KEGG R01135; MetaNetX MNXR95495

2. Adenylsuccinate lyase, EC 4.3.2.2
   N6-(1,2-Dicarboxyethyl)-AMP ⇌ AMP + Fumarate  (cytosol)
   Genes: HOBPFJ_01596
   Rhea 16853, 16854; KEGG R01083; MetaNetX MNXR95493

3. Adenylosuccinate lyase, EC 4.3.2.2
   (S)-2-[5-Amino-1-(5-phospho-D-ribosyl)imidazole-4-carboxamido]succinate ⇌ 5-Amino-1-(5-Phospho-D-ribosyl)imidazole-4-carboxamide + Fumarate  (cytosol)
   Genes: HOBPFJ_01596
   Rhea 23920, 23921; KEGG R04559; MetaNetX MNXR108966

4. Phosphoribosylaminoimidazolecarboxamide formyltransferase, EC 2.1.2.3
   10-Formyltetrahydrofolate + 5-Amino-1-(5-Phospho-D-ribosyl)imidazole-4-carboxamide ⇌ 5-Formamido-1-(5-phospho-D-ribosyl)imidazole-4-carboxamide + 5,6,7,8-Tetrahydrofolate  (cytosol)
   Genes: HOBPFJ_04410
   Rhea 22192, 22193; KEGG R04560; MetaNetX MNXR95639

5. IMP cyclohydrolase, EC 2.1.2.3, 3.5.4.10
   H2O + IMP ⇌ 5-Formamido-1-(5-phospho-D-ribosyl)imidazole-4-carboxamide  (cytosol)
   Genes: HOBPFJ_04410
   Rhea 18445, 18446; KEGG R01127; MetaNetX MNXR100783

6. Phosphoribosylglycinamide formyltransferase, EC 2.1.2.2
   10-Formyltetrahydrofolate + N1-(5-Phospho-D-ribosyl)glycinamide ⇌ N2-Formyl-N1-(5-phospho-D-ribosyl)glycinamide + H+ + 5,6,7,8-Tetrahydrofolate  (cytosol)
   Genes: HOBPFJ_02151
   Rhea 15053, 15054; KEGG R04325; MetaNetX MNXR99623

7. Phosphoribosylformylglycinamidine synthase, EC 6.3.5.3
   ATP + N2-Formyl-N1-(5-phospho-D-ribosyl)glycinamide + L-Glutamine + H2O → ADP + 2-(Formamido)-N1-(5-phospho-D-ribosyl)acetamidine + L-Glutamate + 2 H+ + Phosphate  (cytosol)
   Genes: HOBPFJ_02676
   Rhea 17129, 17130; MetaNetX MNXR138721

8. Phosphoribosylaminoimidazole synthase, EC 6.3.3.1
   ATP + 2-(Formamido)-N1-(5-phospho-D-ribosyl)acetamidine → ADP + 5-amino-1-(5-phospho-D-ribosyl)imidazole + H+ + Phosphate  (cytosol)
   Genes: HOBPFJ_02150
   Rhea 23032, 23033; MetaNetX MNXR138720

9. Phosphoribosylaminoimidazole carboxylase, EC 6.3.4.18
   5-amino-1-(5-phospho-D-ribosyl)imidazole + ATP + Bicarbonate → 5-phosphoribosyl-5-carboxyaminoimidazole + ADP + H+ + Phosphate  (cytosol)
   Genes: HOBPFJ_03729
   Rhea 19317, 19318; MetaNetX MNXR95644

10. Phosphoribosylaminoimidazole carboxylase (mutase rxn), EC 5.4.99.18
   5-amino-1-(5-phospho-D-ribosyl)imidazole-4-carboxylate ⇌ 5-phosphoribosyl-5-carboxyaminoimidazole  (cytosol)
   Genes: HOBPFJ_03730
   Rhea 13193, 13194; KEGG R07405; MetaNetX MNXR95645

11. Fumarate dependent DHORD, EC 1.3.98.1
   (S)-Dihydroorotate + Fumarate → Orotate + Succinate  (cytosol)
   Genes: HOBPFJ_02279
   Rhea 30059, 30060; KEGG R01867; MetaNetX MNXR97425

12. Orotate phosphoribosyltransferase, EC 2.4.2.10
   Orotidine 5'-phosphate + Diphosphate ⇌ Orotate + 5-Phospho-alpha-D-ribose 1-diphosphate  (cytosol)
   Genes: HOBPFJ_03657
   Rhea 10380, 10381; KEGG R01870; MetaNetX MNXR102231

13. Glutamine phosphoribosyldiphosphate amidotransferase, EC 2.4.2.14
   L-Glutamine + H2O + 5-Phospho-alpha-D-ribose 1-diphosphate → L-Glutamate + Diphosphate + 5-Phospho-beta-D-ribosylamine  (cytosol)
   Genes: HOBPFJ_01848
   Rhea 14905, 14906; KEGG R01072; MetaNetX MNXR100287

14. Aspartate carbamoyltransferase, EC 2.1.3.2
   L-Aspartate + Carbamoyl phosphate → N-Carbamoyl-L-aspartate + H+ + Phosphate  (cytosol)
   Genes: HOBPFJ_03433 and HOBPFJ_03434
   Rhea 20013, 20014; KEGG R01397; MetaNetX MNXR96080

15. Dihydroorotase, EC 3.5.2.3
   (S)-Dihydroorotate + H2O ⇌ N-Carbamoyl-L-aspartate + H+  (cytosol)
   Genes: HOBPFJ_03769 or HOBPFJ_04935
   Rhea 24296, 24297; KEGG R01993; MetaNetX MNXR97428

16. CTP synthase (glutamine), EC 6.3.4.2
   ATP + L-Glutamine + H2O + UTP → ADP + CTP + L-Glutamate + 2 H+ + Phosphate  (cytosol)
   Genes: HOBPFJ_02455 or HOBPFJ_05064
   Rhea 26426, 26427; KEGG R00573; MetaNetX MNXR96945

17. Dihydoorotic acid dehydrogenase (quinone8)
   (S)-Dihydroorotate + Ubiquinone-8 → Orotate + Ubiquinol-8  (cytosol)
   Genes: HOBPFJ_02279
   Rhea 28687, 28688; MetaNetX MNXR97418

18. GAR transformylase-T, EC 2.1.2.-
   ATP + Formate + N1-(5-Phospho-D-ribosyl)glycinamide → ADP + N2-Formyl-N1-(5-phospho-D-ribosyl)glycinamide + H+ + Phosphate  (cytosol)
   Genes: HOBPFJ_02659
   Rhea 24829, 24830; KEGG R06974; MetaNetX MNXR100042

19. IMP dehydrogenase, EC 1.1.1.205
   H2O + IMP + NAD+ → H+ + NADH + Xanthosine 5'-phosphate  (cytosol)
   Genes: HOBPFJ_00359 or HOBPFJ_02712 or HOBPFJ_03301 or HOBPFJ_03636
   Rhea 11708, 11709; KEGG R01130; MetaNetX MNXR100830

20. GMP synthase, EC 6.3.5.2
   ATP + L-Glutamine + H2O + Xanthosine 5'-phosphate → AMP + L-Glutamate + GMP + 2 H+ + Diphosphate  (cytosol)
   Genes: HOBPFJ_02711
   Rhea 11680, 11681; KEGG R01231; MetaNetX MNXR100384

21. Orotidine-5'-phosphate decarboxylase, EC 4.1.1.23
   H+ + Orotidine 5'-phosphate → CO2 + UMP  (cytosol)
   Genes: HOBPFJ_05603
   Rhea 11596, 11597; KEGG R00965; MetaNetX MNXR102190

22. Phosphoribosylaminoimidazolesuccinocarboxamide synthase, EC 6.3.2.6
   5-amino-1-(5-phospho-D-ribosyl)imidazole-4-carboxylate + L-Aspartate + ATP → (S)-2-[5-Amino-1-(5-phospho-D-ribosyl)imidazole-4-carboxamido]succinate + ADP + H+ + Phosphate  (cytosol)
   Rhea 22628, 22629; KEGG R04591; MetaNetX MNXR108987

23. YUMP synthetase
   Alpha-D-Ribose 5-phosphate + Uracil ⇌ H2O + Pseudouridine 5 phosphate  (cytosol)
   Genes: (HOBPFJ_01854 and HOBPFJ_02908) or (HOBPFJ_02384 and HOBPFJ_02525 and HOBPFJ_05199)
   MetaNetX MNXR103310

Subsystem: Purine and Pyrimidine Biosynthesis